Pyrimidine metabolism in Salmonella paratyphi B (strain ATCC BAA-1250 / SPB7)
Subsystem of Path2Models BMID000000142156, a genome-scale metabolic model of Salmonella paratyphi B (strain ATCC BAA-1250 / SPB7). It holds 80 reactions and 83 genes.
The model assigns no subsystems; reactions are grouped by the KEGG pathway of their KEGG reaction, so a group may be only a fragment of its pathway. Arrows are two-way because the pipeline did not curate directions.

1. ATP:UMP phosphotransferase (MNXR56029_i), EC 2.7.4.14, 2.7.4.22, 2.7.4.25, 2.7.4.4
   UDP + ADP <-> ATP + UMP(2-)  (intracellular)
   Genes: SPAB_00280 or SPAB_02536 or MetaCyc_GH9O_279_MONOMER or MetaCyc_GH9O_2533_MONOMER
   KEGG R00158

2. UMP:diphosphate phospho-alpha-D-ribosyltransferase (MNXR56037_i), EC 2.4.2.9
   uracil + 5-phosphoribosyl diphosphate <-> diphosphate(3-) + UMP(2-)  (intracellular)
   Genes: SPAB_00447 or MetaCyc_GH9O_446_MONOMER
   KEGG R00966

3. Orotidine-5'-phosphate:diphosphate phospho-alpha-D-ribosyl-transferase (MNXR55810_i), EC 2.4.2.10
   orotate + 5-phosphoribosyl diphosphate <-> diphosphate(3-) + orotidine 5'-phosphate(3-)  (intracellular)
   Genes: SPAB_04632 or MetaCyc_GH9O_4621_MONOMER
   KEGG R01870

4. orotidine-5'-phosphate carboxy-lyase (UMP-forming) (MNXR3967_i), EC 4.1.1.23
   H(+) + orotidine 5'-phosphate(3-) <-> CO(2) + UMP(2-)  (intracellular)
   Genes: SPAB_01544 or MetaCyc_GH9O_1541_MONOMER
   KEGG R00965

5. ATP:uridine 5'-phosphotransferase (MNXR5306_i), EC 2.7.1.48
   H(+) + ADP + UMP(2-) <-> uridine + ATP  (intracellular)
   Genes: SPAB_00905 or MetaCyc_GH9O_904_MONOMER
   KEGG R00964

6. UTP:uridine 5'-phosphotransferase (MNXR59210_i), EC 2.7.1.48
   2 H(+) + UDP + UMP(2-) <-> UTP (3-) + uridine  (intracellular)
   Genes: SPAB_00905
   KEGG R00967

7. GTP:uridine 5'-phosphotransferase (MNXR56043_i), EC 2.7.1.48
   H(+) + uridine + GTP <-> H(+) + GDP(2-) + UMP(2-)  (intracellular)
   Genes: SPAB_00905 or MetaCyc_GH9O_904_MONOMER
   KEGG R00968

8. GTP:cytidine 5'-phosphotransferase (MNXR55181_i), EC 2.7.1.-, 2.7.1.48
   H(+) + cytidine + GTP <-> H(+) + GDP(2-) + CMP  (intracellular)
   Genes: SPAB_00905
   KEGG R00517

9. ITP:uridine 5'-phosphotransferase (MNXR56044_i), EC 2.7.1.48
   2 H(+) + UMP(2-) + IDP <-> uridine + ITP(3-)  (intracellular)
   Genes: SPAB_00905
   KEGG R00970

10. ITP:cytidine 5'-phosphotransferase (MNXR59209_i), EC 2.7.1.48
   2 H(+) + CMP + IDP <-> cytidine + ITP(3-)  (intracellular)
   Genes: SPAB_00905
   KEGG R00962

11. ATP:cytidine 5'-phosphotransferase (MNXR1376_i), EC 2.7.1.-, 2.7.1.48, 2.7.1.76
   H(+) + CMP + ADP <-> ATP + cytidine  (intracellular)
   Genes: SPAB_00905
   KEGG R00513

12. UTP:cytidine 5'-phosphotransferase (MNXR59163_i), EC 2.7.1.48
   2 H(+) + UDP + CMP <-> UTP (3-) + cytidine  (intracellular)
   Genes: SPAB_00905
   KEGG R00516

13. dATP:cytidine 5'-phosphotransferase (MNXR59265_i), EC 2.7.1.48
   H(+) + CMP + dADP <-> dATP + cytidine  (intracellular)
   Genes: SPAB_00905
   KEGG R01548

14. dGTP:cytidine 5'-phosphotransferase (MNXR59318_i), EC 2.7.1.48
   2 H(+) + CMP + dGDP <-> cytidine + dGTP(3-)  (intracellular)
   Genes: SPAB_00905
   KEGG R02091

15. dTTP:cytidine 5'-phosphotransferase (MNXR59319_i), EC 2.7.1.48
   2 H(+) + dTDP + CMP <-> cytidine + dTTP(3-)  (intracellular)
   Genes: SPAB_00905
   KEGG R02096

16. dCTP:cytidine 5'-phosphotransferase (MNXR59359_i), EC 2.7.1.48
   2 H(+) + CMP + dCDP <-> cytidine + dCTP(3-)  (intracellular)
   Genes: SPAB_00905
   KEGG R02371

17. dUTP:cytidine 5'-phosphotransferase (MNXR59360_i), EC 2.7.1.48
   2 H(+) + CMP + dUDP <-> cytidine + dUTP(3-)  (intracellular)
   Genes: SPAB_00905
   KEGG R02372

18. Cytidine-5'-monophosphate phosphohydrolase (MNXR3877_i), EC 3.1.3.1, 3.1.3.2, 3.1.3.5
   H2O + CMP <-> cytidine + phosphate  (intracellular)
   Genes: SPAB_00644 or SPAB_03073 or SPAB_03641 or SPAB_05736
   KEGG R00511

19. Cytidine aminohydrolase (MNXR1374_i), EC 3.5.4.5
   H(+) + H2O + cytidine <-> NH4(+) + uridine  (intracellular)
   Genes: SPAB_00833 or MetaCyc_GH9O_831_MONOMER
   KEGG R01878

20. CTP aminohydrolase (MNXR1476_i), EC 3.5.4.13
   H(+) + H2O + CTP(3-) <-> UTP (3-) + NH4(+)  (intracellular)
   Genes: SPAB_00907
   KEGG R00568

21. UTP:ammonia ligase (ADP-forming) (MNXR1317_i), EC 6.3.4.2
   2 H(+) + CTP(3-) + ADP + phosphate <-> UTP (3-) + NH4(+) + ATP  (intracellular)
   Genes: SPAB_03666
   KEGG R00571

22. Cytosine aminohydrolase (MNXR1306_i), EC 3.5.4.1
   H(+) + H2O + cytosine <-> NH4(+) + uracil  (intracellular)
   Genes: SPAB_04158 or MetaCyc_GH9O_4148_MONOMER
   KEGG R00974

23. dCTP aminohydrolase (MNXR1475_i), EC 3.5.4.13, 3.5.4.14
   H(+) + H2O + dCTP(3-) <-> NH4(+) + dUTP(3-)  (intracellular)
   Genes: SPAB_00907 or MetaCyc_GH9O_905_MONOMER
   KEGG R02325

24. dUTP:uridine 5'-phosphotransferase (MNXR59355_i), EC 2.7.1.48
   2 H(+) + dUDP + UMP(2-) <-> uridine + dUTP(3-)  (intracellular)
   Genes: SPAB_00905
   KEGG R02332

25. 2'-Deoxyuridine 5'-triphosphate:oxydized-thioredoxin 2'-oxidoreductase (MNXR4651_i), EC 1.17.4.2
   thioredoxin disulfide + H2O + dUTP(3-) <-> UTP (3-) + thioredoxin  (intracellular)
   Genes: SPAB_05603
   KEGG R02023

26. 2'-Deoxyuridine 5'-diphosphate:oxidized-thioredoxin 2'-oxidoreductase (MNXR55892_i), EC 1.17.4.1
   thioredoxin + UDP <-> thioredoxin disulfide + H2O + dUDP  (intracellular)
   Genes: SPAB_00707 or SPAB_00708 or SPAB_03487 or SPAB_03488
   KEGG R02018

27. ATP:dUDP phosphotransferase (MNXR55763_i), EC 2.7.4.6
   H(+) + ATP + dUDP <-> dUTP(3-) + ADP  (intracellular)
   Genes: SPAB_00413
   KEGG R02331

28. dUTP nucleotidohydrolase (MNXR1816_i), EC 3.6.1.19, 3.6.1.23
   H2O + dUTP(3-) <-> H(+) + diphosphate(3-) + dUMP  (intracellular)
   Genes: SPAB_04630 or SPAB_03868 or MetaCyc_GH9O_4619_MONOMER
   KEGG R02100

29. ATP:dUMP phosphotransferase (MNXR56041_i), EC 2.7.4.14, 2.7.4.22, 2.7.4.25, 2.7.4.4, 2.7.4.9, 2.7.4.-
   dUDP + ADP <-> dUMP + ATP  (intracellular)
   Genes: SPAB_02323
   KEGG R02098

30. ATP:deoxyuridine 5'-phosphotransferase (MNXR1812_i), EC 2.7.1.21, 2.7.1.76
   H(+) + dUMP + ADP <-> ATP + 2'-deoxyuridine  (intracellular)
   Genes: SPAB_01492
   KEGG R02099

31. Deoxycytidine aminohydrolase (MNXR1478_i), EC 3.5.4.14, 3.5.4.5
   H(+) + H2O + 2'-deoxycytidine <-> NH4(+) + 2'-deoxyuridine  (intracellular)
   Genes: SPAB_00833
   KEGG R02485

32. deoxyuridine:orthophosphate 2-deoxy-D-ribosyltransferase (MNXR1813_i), EC 2.4.2.1, 2.4.2.2, 2.4.2.23, 2.4.2.4
   2'-deoxyuridine + phosphate <-> uracil + 2-deoxy-alpha-D-ribose 1-phosphate(2-)  (intracellular)
   Genes: SPAB_05750 or SPAB_05748
   KEGG R02484

33. thymidine:phosphate deoxy-alpha-D-ribosyltransferase (MNXR5093_i), EC 2.4.2.2, 2.4.2.4
   thymidine + phosphate <-> thymine + 2-deoxy-alpha-D-ribose 1-phosphate(2-)  (intracellular)
   Genes: SPAB_05748 or MetaCyc_GH9O_5737_MONOMER
   KEGG R01570

34. 5-Methylcytosine aminohydrolase (MNXR9867_i), EC 3.5.4.1
   H(+) + H2O + 5-methylcytosine <-> NH4(+) + thymine  (intracellular)
   Genes: SPAB_04158
   KEGG R01411

35. 5,6-Dihydrothymine:NAD+ oxidoreductase (MNXR9422_i), EC 1.3.1.1
   H(+) + NADH(2-) + thymine <-> 5,6-dihydrothymine + NAD(+)  (intracellular)
   Genes: MetaCyc_GH9O_827_MONOMER
   KEGG R01414

36. (S)-dihydroorotate:NAD+ oxidoreductase (MNXR5700_i), EC 1.3.1.14, 1.3.3.2, 1.3.99.11
   H(+) + NADH(2-) + orotate <-> (S)-dihydroorotate + NAD(+)  (intracellular)
   Genes: SPAB_02501 or MetaCyc_GH9O_2498_MONOMER
   KEGG R01869

37. (S)-dihydroorotate amidohydrolase (MNXR1576_i), EC 3.5.2.3
   H2O + (S)-dihydroorotate <-> H(+) + N-carbamoyl-L-aspartate(2-)  (intracellular)
   Genes: SPAB_02367 or SPAB_05595 or MetaCyc_GH9O_2364_MONOMER or MetaCyc_GH9O_5584_MONOMER
   KEGG R01993

38. carbamoyl-phosphate:L-aspartate carbamoyltransferase (MNXR856_i), EC 2.1.3.2
   H(+) + N-carbamoyl-L-aspartate(2-) + phosphate <-> carbamoyl phosphate(2-) + L-aspartate(1-)  (intracellular)
   Genes: SPAB_05613 or SPAB_05614 or MetaCyc_GH9O_5602_MONOMER or MetaCyc_GH9O_5603_MONOMER
   KEGG R01397

39. hydrogen-carbonate:L-glutamine amido-ligase (ADP-forming, carbamate-phosphorylating) (MNXR33037_i), EC 6.3.5.5
   H2O + 2 ATP + L-glutamine zwitterion + bicarbonate <-> 2 H(+) + carbamoyl phosphate(2-) + 2 ADP + L-glutamate + phosphate  (intracellular)
   Genes: SPAB_00082 or SPAB_00083 or MetaCyc_GH9O_81_MONOMER or MetaCyc_GH9O_82_MONOMER
   KEGG R00575

40. UTP:L-glutamine amido-ligase (ADP-forming) (MNXR32700_i), EC 6.3.4.2
   2 H(+) + CTP(3-) + ADP + L-glutamate + phosphate <-> UTP (3-) + H2O + ATP + L-glutamine zwitterion  (intracellular)
   Genes: SPAB_03666 or MetaCyc_GH9O_3657_MONOMER
   KEGG R00573

41. UTP:RNA uridylyltransferase (MNXR59158_i), EC 2.7.7.48, 2.7.7.52, 2.7.7.6
   diphosphate(3-) + A 3'-phosphopolynucleotide <-> UTP (3-) + A 3'-phosphopolynucleotide  (intracellular)
   Genes: SPAB_04255 or SPAB_04642 or SPAB_05142 or SPAB_05143
   KEGG R00443

42. polyribonucleotide:phosphate uridylyltransferase (MNXR59153_i), EC 2.7.7.8
   UDP + A 3'-phosphopolynucleotide <-> A 3'-phosphopolynucleotide + phosphate  (intracellular)
   Genes: SPAB_04093
   KEGG R00438

43. CTP:RNA cytidylyltransferase (DNA-directed) (MNXR59157_i), EC 2.7.7.48, 2.7.7.6
   A 3'-phosphopolynucleotide + CTP(3-) <-> diphosphate(3-) + A 3'-phosphopolynucleotide  (intracellular)
   Genes: SPAB_04255 or SPAB_04642 or SPAB_05142 or SPAB_05143
   KEGG R00442

44. polyribonucleotide:phosphate cytidylyltransferase (MNXR59155_i), EC 2.7.7.8
   CDP + A 3'-phosphopolynucleotide <-> A 3'-phosphopolynucleotide + phosphate  (intracellular)
   Genes: SPAB_04093
   KEGG R00440

45. Deoxycytidine triphosphate:DNA deoxynucleotidyltransferase (DNA-directed) (MNXR14584_i), EC 2.7.7.7
   diphosphate(3-) + DNA <-> dCTP(3-) + DNA  (intracellular)
   Genes: SPAB_00295 or SPAB_01293 or SPAB_02322 or SPAB_02904 or SPAB_03088 or SPAB_03350 or SPAB_04776 or SPAB_04960 or SPAB_05634 or SPAB_05734
   KEGG R00377

46. dCTP:uridine 5'-phosphotransferase (MNXR59354_i), EC 2.7.1.48
   2 H(+) + dCDP + UMP(2-) <-> uridine + dCTP(3-)  (intracellular)
   Genes: SPAB_00905
   KEGG R02327

47. 2'-Deoxyuridine 5'-triphosphate:oxydized-thioredoxin 2'-oxidoreductase (MNXR4649_i), EC 1.17.4.2
   thioredoxin + CTP(3-) <-> thioredoxin disulfide + H2O + dCTP(3-)  (intracellular)
   Genes: SPAB_05603
   KEGG R02022

48. ATP:dCDP phosphotransferase (MNXR55764_i), EC 2.7.4.6
   H(+) + ATP + dCDP <-> dCTP(3-) + ADP  (intracellular)
   Genes: SPAB_00413
   KEGG R02326

49. NADPH:oxidized-thioredoxin oxidoreductase (MNXR5117_i), EC 1.6.4.5, 1.8.1.9
   H(+) + thioredoxin disulfide + NADPH <-> thioredoxin + NADP(+)  (intracellular)
   Genes: SPAB_02564 or MetaCyc_GH9O_2561_MONOMER
   KEGG R02016

50. 3-hydroxypropionate:NADP+ oxidoreductase (MNXR8993_i), EC 1.1.1.-, 1.1.1.298
   H(+) + 3-oxopropanoate + NADPH <-> NADP(+) + 3-hydroxypropanoate  (intracellular)
   Genes: SPAB_01798
   KEGG R09289

51. 2'-Deoxycytidine diphosphate:oxidized-thioredoxin 2'-oxidoreductase (MNXR55890_i), EC 1.17.4.1
   thioredoxin + CDP <-> thioredoxin disulfide + H2O + dCDP  (intracellular)
   Genes: SPAB_00707 or SPAB_00708 or SPAB_03487 or SPAB_03488 or MetaCyc_GH9O_705_MONOMER or MetaCyc_GH9O_706_MONOMER or MetaCyc_GH9O_3479_MONOMER or MetaCyc_GH9O_3480_MONOMER
   KEGG R02024

52. ATP:dCMP phosphotransferase (MNXR55188_i), EC 2.7.4.14, 2.7.4.25, 2.7.4.-
   dCDP + ADP <-> dCMP(2-) + ATP  (intracellular)
   Genes: SPAB_02536 or MetaCyc_GH9O_2533_MONOMER
   KEGG R01665

53. 2'-Deoxycytidine 5'-monophosphate phosphohydrolase (MNXR3876_i), EC 3.1.3.-, 3.1.3.5
   H2O + dCMP(2-) <-> 2'-deoxycytidine + phosphate  (intracellular)
   Genes: SPAB_00644 or SPAB_03073 or SPAB_03641 or SPAB_05736
   KEGG R01664

54. dCDP nucleotidohydrolase (MNXR55753_i), EC 3.6.1.12, 3.6.1.15, 3.6.1.19, 3.6.1.6, 3.6.1.9
   H2O + dCDP <-> H(+) + dCMP(2-) + phosphate  (intracellular)
   Genes: SPAB_02536
   KEGG R01667

55. dATP:uridine 5'-phosphotransferase (MNXR59266_i), EC 2.7.1.48
   H(+) + dADP + UMP(2-) <-> dATP + uridine  (intracellular)
   Genes: SPAB_00905
   KEGG R01549

56. dGTP:uridine 5'-phosphotransferase (MNXR59295_i), EC 2.7.1.48
   2 H(+) + dGDP + UMP(2-) <-> uridine + dGTP(3-)  (intracellular)
   Genes: SPAB_00905
   KEGG R01880

57. dTTP:uridine 5'-phosphotransferase (MNXR59320_i), EC 2.7.1.48
   2 H(+) + dTDP + UMP(2-) <-> uridine + dTTP(3-)  (intracellular)
   Genes: SPAB_00905
   KEGG R02097

58. deoxythymidine triphosphate:DNA deoxynucleotidyltransferase (DNA-directed) (MNXR14585_i), EC 2.7.7.7
   diphosphate(3-) + DNA <-> dTTP(3-) + DNA  (intracellular)
   Genes: SPAB_00295 or SPAB_01293 or SPAB_02322 or SPAB_02904 or SPAB_03088 or SPAB_03350 or SPAB_04776 or SPAB_04960 or SPAB_05634 or SPAB_05734
   KEGG R00378

59. ATP:dTDP phosphotransferase (MNXR55761_i), EC 2.7.4.6
   H(+) + dTDP + ATP <-> dTTP(3-) + ADP  (intracellular)
   Genes: SPAB_00413
   KEGG R02093

60. Uridine 5'-monophosphate phosphohydrolase (MNXR3875_i), EC 3.1.3.1, 3.1.3.2, 3.1.3.25, 3.1.3.31, 3.1.3.5, 3.1.4.16
   H2O + UMP(2-) <-> uridine + phosphate  (intracellular)
   Genes: SPAB_00644 or SPAB_03073 or SPAB_03641 or SPAB_05736
   KEGG R00963

61. Uridine:phosphate alpha-D-ribosyltransferase (MNXR4548_i), EC 2.4.2.2, 2.4.2.3
   uridine + phosphate <-> uracil + alpha-D-ribose 1-phosphate(2-)  (intracellular)
   Genes: SPAB_04924 or MetaCyc_GH9O_4914_MONOMER
   KEGG R01876

62. 5,6-Dihydrouracil:NAD+ oxidoreductase (MNXR5810_i), EC 1.3.1.1
   H(+) + NADH(2-) + uracil <-> 5,6-dihydrouracil + NAD(+)  (intracellular)
   Genes: MetaCyc_GH9O_827_MONOMER
   KEGG R00977

63. Uridine triphosphate pyrophosphohydrolase (MNXR3903_i), EC 3.1.3.31, 3.1.4.1, 3.6.1.19, 3.6.1.23, 3.6.1.8, 3.6.1.9
   H(+) + diphosphate(3-) + UMP(2-) <-> UTP (3-) + H2O  (intracellular)
   Genes: SPAB_03667 or SPAB_03868
   KEGG R00662

64. ATP:UDP phosphotransferase (MNXR55759_i), EC 2.7.4.6
   H(+) + UDP + ATP <-> UTP (3-) + ADP  (intracellular)
   Genes: SPAB_00413
   KEGG R00156

65. UTP phosphohydrolase (MNXR55756_i), EC 3.1.3.31, 3.1.3.8, 3.6.1.15, 3.6.1.28, 3.6.1.3, 3.6.1.39, 3.6.1.5, 3.6.1.6, 3.6.1.9, 3.6.3.44, 3.6.4.1, 3.6.4.12, 3.6.4.13, 3.6.4.2, 3.6.4.8, 3.6.4.9
   H(+) + H(+) + UDP + phosphate <-> UTP (3-) + H2O  (intracellular)
   KEGG R00159

66. CTP diphosphohydrolase (diphosphate-forming) (MNXR3899_i), EC 3.6.1.-, 3.6.1.19, 3.6.1.8
   H2O + CTP(3-) <-> H(+) + diphosphate(3-) + CMP  (intracellular)
   Genes: SPAB_03667 or MetaCyc_GH9O_2040_MONOMER
   KEGG R00515

67. (S)-dihydroorotate:fumarate oxidoreductase (MNXR9364_i), EC 1.3.98.1
   orotate + succinate(2-) <-> (S)-dihydroorotate + fumarate(2-)  (intracellular)
   Genes: SPAB_02501 or MetaCyc_GH9O_2498_MONOMER
   KEGG R01867

68. (S)-dihydroorotate:quinone oxidoreductase (MNXR59294_i), EC 1.3.5.2
   orotate + a quinol <-> a quinone + (S)-dihydroorotate  (intracellular)
   Genes: SPAB_02501
   KEGG R01868

69. 5,10-Methylenetetrahydrofolate:dUMP C-methyltransferase (MNXR5095_i), EC 2.1.1.45
   (6R)-5,10-methylenetetrahydrofolate + dUMP <-> dTMP + dihydrofolate(2-)  (intracellular)
   Genes: SPAB_03733 or MetaCyc_GH9O_3723_MONOMER
   KEGG R02101

70. ATP:dTMP phosphotransferase (MNXR55303_i), EC 2.7.4.12, 2.7.4.9
   dTDP + ADP <-> dTMP + ATP  (intracellular)
   Genes: SPAB_02323 or MetaCyc_GH9O_2320_MONOMER
   KEGG R02094

71. Thymidylate 5'-phosphohydrolase (MNXR3878_i), EC 3.1.3.35, 3.1.3.5
   H2O + dTMP <-> thymidine + phosphate  (intracellular)
   Genes: SPAB_00644 or SPAB_03073 or SPAB_03641 or SPAB_05736
   KEGG R01569

72. ATP:thymidine 5'-phosphotransferase (MNXR5091_i), EC 2.7.1.21
   H(+) + dTMP + ADP <-> ATP + thymidine  (intracellular)
   Genes: SPAB_01492
   KEGG R01567

73. UDP-glucose glucophosphohydrolase (MNXR39729_i), EC 3.6.1.45, 3.6.1.8, 3.6.1.9
   H2O + UDP-D-glucose(2-) <-> 2 H(+) + UMP(2-) + alpha-D-glucose 1-phosphate(2-)  (intracellular)
   Genes: SPAB_03667
   KEGG R00287

74. UDP phosphohydrolase (MNXR55754_i), EC 3.1.3.31, 3.6.1.15, 3.6.1.22, 3.6.1.42, 3.6.1.5, 3.6.1.6, 3.6.1.9, 3.6.4.9
   UDP + H2O <-> H(+) + UMP(2-) + phosphate  (intracellular)
   KEGG R00155

75. 2',3'-Cyclic UMP 3'-nucleotidohydrolase (MNXR34_i), EC 3.1.4.16
   H2O + 2',3'-cyclic UMP <-> H(+) + 3'-UMP  (intracellular)
   Genes: SPAB_05541
   KEGG R03538

76. 2',3'-Cyclic CMP 3'-nucleotidohydrolase (MNXR35_i), EC 3.1.4.16
   H2O + 2',3'-cyclic CMP <-> H(+) + 3'-CMP  (intracellular)
   Genes: SPAB_05541
   KEGG R03929

77. ATP:CDP phosphotransferase (MNXR55760_i), EC 2.7.4.3, 2.7.4.6
   H(+) + CDP + ATP <-> CTP(3-) + ADP  (intracellular)
   Genes: SPAB_00413
   KEGG R00570

78. CTP phosphohydrolase (MNXR55788_i), EC 3.1.3.2, 3.1.3.8, 3.1.4.16, 3.1.4.37, 3.6.1.15, 3.6.1.28, 3.6.1.3, 3.6.1.5, 3.6.1.6, 3.6.1.9, 3.6.3.44, 3.6.4.1, 3.6.4.12, 3.6.4.13, 3.6.4.2, 3.6.4.8, 3.6.4.9
   H2O + CTP(3-) <-> H(+) + CDP + phosphate  (intracellular)
   KEGG R00569

79. ATP:CMP phosphotransferase (MNXR55182_i), EC 2.7.4.14, 2.7.4.25, 2.7.4.3
   CDP + ADP <-> ATP + CMP  (intracellular)
   Genes: SPAB_02536 or MetaCyc_GH9O_2533_MONOMER
   KEGG R00512

80. CDP phosphohydrolase (MNXR59079_i), EC 3.1.3.2, 3.1.3.31, 3.1.4.16, 3.1.4.37, 3.6.1.15, 3.6.1.5, 3.6.1.6, 3.6.1.9, 3.6.4.9
   H2O + CDP <-> H(+) + CMP + phosphate  (intracellular)
   KEGG R00514